Pyrimidine synthesis in Clostridium symbiosum WAL-14673
Subsystem of AGORA 1.03 Clostridium symbiosum WAL-14673, a genome-scale metabolic model of Clostridium symbiosum WAL-14673. It holds 15 reactions and 20 genes.

1. Carbamoyl-Phosphate Synthase (Glutamine-Hydrolysing) (CBPS), EC 6.3.5.5
   2 ATP + L-glutamine + H2O + Bicarbonate -> 2 ADP + Carbamoyl phosphate + L-glutamate(1-) + 2 H+ + phosphate  (cytosol)
   Genes: 742741.3.peg.2408 or (742741.3.peg.678 and 742741.3.peg.679)

2. aspartate carbamoyltransferase (ASPCT), EC 2.1.3.2
   L-aspartate(1-) + Carbamoyl phosphate -> N-Carbamoyl-L-aspartate + H+ + phosphate  (cytosol)
   Genes: 742741.3.peg.1868

3. Dihydroorotase (DHORTS), EC 3.5.2.3
   (S)-dihydroorotate + H2O <-> N-Carbamoyl-L-aspartate + H+  (cytosol)
   Genes: 742741.3.peg.140 or 742741.3.peg.1803 or 742741.3.peg.2423

4. CTP Synthase (Glutamine) (CTPS2), EC 6.3.4.2
   ATP + L-glutamine + H2O + UTP -> ADP + CTP + L-glutamate(1-) + 2 H+ + phosphate  (cytosol)
   Genes: 742741.3.peg.680

5. dihydoorotic acid dehydrogenase (quinone8) (DHORD2)
   (S)-dihydroorotate + Ubiquinone-8 -> Orotate + Ubiquinol-8  (cytosol)
   Genes: 742741.3.peg.2330 and 742741.3.peg.2331

6. Orotidine-5-phosphate pyrophosphate phosphoribosyltransferase (OROTPT)
   Orotate + 5-Phospho-alpha-D-ribose 1-diphosphate -> Orotidine 5-phosphate + Diphosphate  (cytosol)
   Genes: 742741.3.peg.2332

7. Orotidine-5-Phosphate Decarboxylase (OMPDC), EC 4.1.1.23
   H+ + Orotidine 5-phosphate -> CO2 + UMP  (cytosol)
   Genes: 742741.3.peg.2329

8. dihydroorotic acid (menaquinone-8) (DHORD5)
   (S)-dihydroorotate + Menaquinone 8 -> Menaquinol 8 + Orotate  (cytosol)
   Genes: 742741.3.peg.2330 and 742741.3.peg.2331

9. Fumarate dependent DHORD (DHORDfum), EC 1.3.98.1
   (S)-dihydroorotate + Fumarate -> Orotate + Succinate  (cytosol)

10. (S)-Dihydroorotateoxygen oxidoreductase (DHORDi), EC 1.3.99.11
   (S)-dihydroorotate + O2 -> Hydrogen peroxide + Orotate  (cytosol)
   Genes: 742741.3.peg.2330 and 742741.3.peg.2331

11. Uridine Kinase (ATP:Uridine) (URIK1), EC 2.7.1.213, 2.7.1.48
   ATP + Uridine -> ADP + H+ + UMP  (cytosol)
   Genes: 742741.3.peg.1872

12. uridine kinase (GTP:Uridine) (URIK2), EC 2.7.1.48
   GTP + Uridine -> GDP + H+ + UMP  (cytosol)
   Genes: 742741.3.peg.1872

13. Urik3 (URIK3), EC 2.7.1.48
   ITP(3-) + Uridine -> H+ + IDP(3-) + UMP  (cytosol)
   Genes: 742741.3.peg.1872

14. uridine kinase (dTTP:Uridine) (URIK9)
   dTTP + Uridine -> dTDP + H+ + UMP  (cytosol)

15. yUMP synthetase (YUMPS)
   alpha-D-Ribose 5-phosphate + uracil <-> H2O + Pseudouridine 5-phosphate  (cytosol)
   Genes: (742741.3.peg.1022 and 742741.3.peg.1571 and 742741.3.peg.1576) or (742741.3.peg.1416 and 742741.3.peg.1571 and 742741.3.peg.1576) or (742741.3.peg.2405 and 742741.3.peg.2656) or (742741.3.peg.2405 and 742741.3.peg.293)

Genes: 742741.3.peg.1868, 742741.3.peg.2408, 742741.3.peg.678, 742741.3.peg.679, 742741.3.peg.680, 742741.3.peg.2330, 742741.3.peg.2331, 742741.3.peg.140, 742741.3.peg.1803, 742741.3.peg.2423, 742741.3.peg.2329, 742741.3.peg.2332, 742741.3.peg.1872, 742741.3.peg.1022, 742741.3.peg.1571, 742741.3.peg.1576, 742741.3.peg.1416, 742741.3.peg.2405, 742741.3.peg.2656, 742741.3.peg.293